Vitamins and Cofactor Biosynthesis in Roseobacter litoralis
Subsystem of Roseobacter-litoralis-strain-B14 (27410/27410-2020-group-project-group11_-roseobacter), a genome-scale metabolic model of Roseobacter litoralis. It holds 4 reactions and 4 genes.
The model file names no subsystems; reactions are grouped by the subsystem or pathway that their identifiers have in BiGG, VMH, KEGG or MetaCyc, so a group may be only a fragment of its pathway.

- CoA + H2O -> 2 H+ + Pantetheine 4'-phosphate + Adenosine 3',5'-bisphosphate in the cytosol. Acyl Carrier Protein Synthase (EC 3.6.1.-), encoded by WP_187428552.1.
- 2 S-Adenosyl-L-methionine + Coproporphyrinogen III + 2 NADPH + 2 Ferredoxin (oxidized form 4:2) -> 2 CO2 + 2 5'-Deoxyadenosine + 2 H+ + 2 L-Methionine + 2 NADP+ + Protoporphyrinogen IX + 2 Ferredoxin (reduced form 4:2) in the cytosol. Oxygen Independent coproporphyrinogen-III oxidase, encoded by WP_187428469.1.
- FADH2 + H+ + 5,10-Methylenetetrahydrofolate -> 5-Methyltetrahydrofolate + FAD in the cytosol. 5,10-methylenetetrahydrofolate reductase (FADH2) (EC 1.7.99.5), encoded by WP_187430102.1.
- D-4'-Phosphopantothenate + CTP + L-Cysteine -> N-((R)-4-Phosphopantothenoyl)-L-cysteine + CDP + H+ + Phosphate in the cytosol. Phosphopantothenate-cysteine ligase (EC 6.3.2.5), encoded by WP_187429032.1.